SRR9220522.asm1 (Gibbons-Lab/2021_microbiome_course_data): Sulfur metabolism
Organism: an organism or community that the file does not name
3 reactions.
The model file names no subsystems; reactions are grouped by the subsystem or pathway that their identifiers have in BiGG, VMH, KEGG or MetaCyc, so a group may be only a fragment of its pathway.

reaction | equation | compartment | EC | gene rule | PMID
ALDD31: Aminoacetaldehyde oxidation | Aminoacetaldehyde + H2O + NAD+ <=> Glycine + 2 H+ + NADH | cytosol | - | - | -
MSULR: Metanesulfonate reductase  NADPH2 | Methanethiol + 3 H2O + 3 NADP+ <=> 4 H+ + Methanesulfonate + 3 NADPH | cytosol | 1.8.2.2 | - | -
PAPSSH | 2 H+ + Adenosine 3',5'-bisphosphate + Sulfate <=> H2O + 3'-Phosphoadenylyl sulfate | cytosol | 3.6.2.2 | - | -